A KEGG organism pathway
Organism: Streptococcus suis YB51 (serotype 3) (Prokaryotes > Bacteria > Bacilli > Streptococcus)
Derived from the reference map by orthology, which does not show that the pathway is active here.

Genes
  YB51_9390: 5-formyltetrahydrofolate cyclo-ligase [K01934; EC 6.3.3.2]
  YB51_4795: Dihydrofolate reductase [K00287; EC 1.5.1.3]
  YB51_4865: Serine hydroxymethyltransferase [K00600; EC 2.1.2.1]
  YB51_4790: Thymidylate synthase [K00560; EC 2.1.1.45]

Name of this pathway: Folate transport and metabolism - Streptococcus suis YB51 (serotype 3)
KEGG pathway ssuy04981
Class: Organismal Systems > Digestive system
